Histidine metabolism in Bradyrhizobium japonicum USDA 6
Subsystem of AGORA2 Bradyrhizobium japonicum USDA 6, a genome-scale metabolic model of Bradyrhizobium japonicum USDA 6, version 2.01. It holds 20 reactions and 33 genes.

1. ATP phosphoribosyltransferase, EC 2.4.2.17
   ATP + 5-Phospho-alpha-D-ribose 1-diphosphate => Diphosphate + 1-(5-Phosphoribosyl)-ATP  (cytosol)
   Genes: 1037409.3.1785_2.peg

2. phosphoribosyl-ATP pyrophosphatase, EC 3.6.1.31
   Water + 1-(5-Phosphoribosyl)-ATP => proton + Diphosphate + 1-(5-Phosphoribosyl)-AMP  (cytosol)
   Genes: 1037409.3.1396_4.peg or 1037409.3.630_4.peg

3. phosphoribosyl-AMP cyclohydrolase, EC 3.5.4.19
   Water + 1-(5-Phosphoribosyl)-AMP => 1-(5-Phosphoribosyl)-5-[(5-phosphoribosylamino)methylideneamino]imidazole-4-carboxamide  (cytosol)
   Genes: 1037409.3.4270_5.peg

4. 1-(5-phosphoribosyl)-5-[(5-phosphoribosylamino)methylideneamino)imidazole-4-carboxamide isomerase, EC 5.3.1.16
   1-(5-Phosphoribosyl)-5-[(5-phosphoribosylamino)methylideneamino]imidazole-4-carboxamide <=> 5-[(5-phospho-1-deoxyribulos-1-ylamino)methylideneamino]-1-(5-phosphoribosyl)imidazole-4-carboxamide  (cytosol)
   Genes: 1037409.3.628_6.peg

5. Imidazole-glycerol-3-phosphate synthase, EC 2.4.2.-
   L-glutamine + 5-[(5-phospho-1-deoxyribulos-1-ylamino)methylideneamino]-1-(5-phosphoribosyl)imidazole-4-carboxamide => 5-Amino-1-(5-Phospho-D-ribosyl)imidazole-4-carboxamide + D-erythro-1-(Imidazol-4-yl)glycerol 3-phosphate + L-glutamate + proton  (cytosol)
   Genes: 1037409.3.627_7.peg

6. imidazoleglycerol-phosphate dehydratase, EC 4.2.1.19
   D-erythro-1-(Imidazol-4-yl)glycerol 3-phosphate => Water + 3-(Imidazol-4-yl)-2-oxopropyl phosphate  (cytosol)
   Genes: 1037409.3.625_8.peg

7. Histidinol-phosphate aminotransferase (EC 2.6.1.9)
   2-Oxoglutarate + L-Histidinol phosphate <=> L-glutamate + 3-(Imidazol-4-yl)-2-oxopropyl phosphate  (cytosol)
   Genes: 1037409.3.1518_9.peg

8. Nforglu[c] amidohydrolase, EC 3.5.1.68
   Water + N-Formyl-L-glutamate <=> Formate + L-glutamate  (cytosol)
   Genes: g.23376.CDS.1674

9. histidinol-phosphatase, EC 3.1.3.15
   Water + L-Histidinol phosphate => L-Histidinol + hydrogenphosphate  (cytosol)
   Genes: 1037409.3.1663_11.peg

10. histidinol dehydrogenase, EC 1.1.1.23
   Water + L-Histidinol + 2 Nicotinamide adenine dinucleotide => 3 proton + L-histidine + 2 Nicotinamide adenine dinucleotide - reduced  (cytosol)
   Genes: 1037409.3.1347_15.peg

11. Histidase, EC 4.3.1.3
   L-histidine => Ammonium + Urocanate  (cytosol)
   Genes: g.23376.CDS.3013

12. Urocanase, EC 4.2.1.49
   Water + Urocanate => 4-Imidazolone-5-propanoate  (cytosol)
   Genes: g.23376.CDS.3648

13. Imidazolonepropionase, EC 3.5.2.7
   4-Imidazolone-5-propanoate + Water => N-Formimidoyl-L-glutamate + proton  (cytosol)
   Genes: g.23376.CDS.3735 or g.23376.CDS.3669

14. formimidoylglutamase, EC 3.5.3.8
   N-Formimidoyl-L-glutamate + Water + proton => Formamide + L-glutamate  (cytosol)
   Genes: g.23376.CDS.495

15. N-Formimino-L-glutamate iminohydrolase, EC 3.5.3.8
   N-Formimidoyl-L-glutamate + Water + proton <=> N-Formyl-L-glutamate + Ammonium  (cytosol)
   Genes: g.23376.CDS.3250

16. Histidine Decarboxylase, EC 4.1.1.22, 4.1.1.28
   proton + L-histidine => Carbon dioxide + Histamine  (cytosol)
   Genes: g.23376.CDS.6453

17. L-histidinol:NAD+ oxidoreductase
   L-Histidinol + Nicotinamide adenine dinucleotide <=> proton + L-Histidinal + Nicotinamide adenine dinucleotide - reduced  (cytosol)
   Genes: g.23376.CDS.1381 or g.23376.CDS.1381

18. L-histidinal:NAD+ oxidoreductase
   Water + L-Histidinal + Nicotinamide adenine dinucleotide => 2 proton + L-histidine + Nicotinamide adenine dinucleotide - reduced  (cytosol)
   Genes: g.23376.CDS.1381 or g.23376.CDS.1381

19. Imidazole Acetaldeyde Dehydrogenase, EC 1.2.1.3
   Water + imidazole-4-acetaldehyde + Nicotinamide adenine dinucleotide => 2 proton + imidazol-4-ylacetate + Nicotinamide adenine dinucleotide - reduced  (cytosol)
   Genes: g.23376.CDS.4998 or g.23376.CDS.945 or g.23376.CDS.4074 or g.23376.CDS.4978 or g.23376.CDS.132 or g.23376.CDS.6109 or g.23376.CDS.6178 or g.23376.CDS.5600 or g.23376.CDS.8294 or g.23376.CDS.6704 or g.23376.CDS.7292

20. iad[c] amidohydrolase, EC 3.5.1.4
   Water + Indole-3-acetamide => indole-3-acetate + Ammonium  (cytosol)
   Genes: g.23376.CDS.1551 or (g.23376.CDS.2188 or g.23376.CDS.1901)